Lysine metabolism in an organism or community that the file does not name
Subsystem of model_1 (rafaefarrukh/BSc_Thesis), a genome-scale metabolic model of an organism or community that the file does not name. It holds 5 reactions and 1 gene.
The model file names no subsystems; reactions are grouped by the subsystem or pathway that their identifiers have in BiGG, VMH, KEGG or MetaCyc, so a group may be only a fragment of its pathway.

1. Cadaverine aminotranferase (DAPAT)
   1,5-Diaminopentane + 2-Oxoglutarate -> L-Glutamate + H2O + H+ + Piperideine  (cytosol)

2. 5-aminopentanoate:2-oxoglutarate aminotransferase (APTNAT), EC 2.6.1.48
   5-Aminopentanoate + 2-Oxoglutarate <-> L-Glutamate + 5-Oxopentanoate  (cytosol)

3. Glutarate-semialdehyde:NAD+ oxidoreductase (OXPTNDH), EC 1.2.1.20
   H2O + NAD+ + 5-Oxopentanoate <-> Glutarate + 2 H+ + NADH  (cytosol)
   Genes: BHNFPM_01393

4. Glutarate hydroxylase (GLUTARH)
   2-Oxoglutarate + Glutarate + O2 -> (S)-2-Hydroxyglutarate + CO2 + Succinate  (cytosol)

5. Piperideine dehydrogenase (PPRDNDH), EC 1.5.1
   2 H2O + NAD+ + Piperideine -> 5-Aminopentanoate + H+ + NADH  (cytosol)